pyruvate fermentation to butanol II (engineered) in an organism or community that the file does not name
Subsystem of Fischerella-sp-NIES-3754 (paromita98/RECONSTRUCTION-OF-GENOME-SCALE-METABOLIC-MODEL), a genome-scale metabolic model of an organism or community that the file does not name. It holds 22 reactions and 1 gene.

- 2 Acetyl-CoA ⇌ CoA + Acetoacetyl-CoA in the cytosol. Acetyl-CoA:acetyl-CoA C-acetyltransferase (EC 2.3.1.16, 2.3.1.9), encoded by NZ_AP017305_1_1967934_1966762.
- NAD + (S)-3-Hydroxybutyryl-CoA ⇌ H+ + NADH + Acetoacetyl-CoA in the cytosol. (S)-3-Hydroxybutanoyl-CoA:NAD+ oxidoreductase (EC 1.1.1.35), no gene assigned.
- NAD + CoA + Butanal ⇌ H+ + NADH + Butyryl-CoA in the cytosol. butanal:NAD+ oxidoreductase (CoA-acylating) (EC 1.2.1.10), no gene assigned.
- Acetyl-CoA + Butyryl-CoA ⇌ CoA + 3-Oxohexanoyl-CoA in the cytosol. butanoyl-CoA:acetyl-CoA C-butanoyltransferase (EC 2.3.1.9, 2.3.1.16), no gene assigned.
- NAD + (S)-Hydroxyhexanoyl-CoA ⇌ H+ + NADH + 3-Oxohexanoyl-CoA in the cytosol. (S)-Hydroxyhexanoyl-CoA:NAD+ oxidoreductase (EC 1.1.1.35), no gene assigned.
- NAD + (S)-3-Hydroxyhexadecanoyl-CoA ⇌ H+ + NADH + 3-Oxopalmitoyl-CoA in the cytosol. (S)-3-Hydroxyhexadecanoyl-CoA:NAD+ oxidoreductase (EC 1.1.1.35), no gene assigned.
- NAD + (S)-3-Hydroxydodecanoyl-CoA ⇌ H+ + NADH + 3-Oxododecanoyl-CoA in the cytosol. (S)-3-Hydroxydodecanoyl-CoA:NAD+ oxidoreductase (EC 1.1.1.35), no gene assigned.
- NAD + (S)-Hydroxydecanoyl-CoA ⇌ H+ + NADH + 3-Oxodecanoyl-CoA in the cytosol. (S)-Hydroxydecanoyl-CoA:NAD+ oxidoreductase (EC 1.1.1.35), no gene assigned.
- NAD + (S)-Hydroxyoctanoyl-CoA ⇌ H+ + NADH + 3-Oxooctanoyl-CoA in the cytosol. (S)-Hydroxyoctanoyl-CoA:NAD+ oxidoreductase (EC 1.1.1.35), no gene assigned.
- NAD + 3alpha,7alpha,24-Trihydroxy-5beta-cholestanoyl-CoA ⇌ H+ + NADH + 3alpha,7alpha-Dihydroxy-5beta-24-oxocholestanoyl-CoA in the cytosol. 3alpha,7alpha,24-trihydroxy-5beta-cholestanoyl-CoA:NAD+ oxidoreductase (EC 1.1.1.35), no gene assigned.
- NAD + 3alpha,7alpha,12alpha,24-Tetrahydroxy-5beta-cholestanoyl-CoA ⇌ H+ + NADH + 3alpha,7alpha,12alpha-Trihydroxy-5beta-24-oxocholestanoyl-CoA in the cytosol. 3alpha,7alpha,12alpha,24-tetrahydroxy-5beta-cholestanoyl-CoA:NAD+ oxidoreductase (EC 1.1.1.35), no gene assigned.
- NAD + (24R,25R)-3alpha,7alpha,12alpha,24-Tetrahydroxy-5beta-cholestan-26- oyl-CoA ⇌ H+ + NADH + 3alpha,7alpha,12alpha-Trihydroxy-5beta-24-oxocholestanoyl-CoA in the cytosol. 3alpha,7alpha,12alpha,24-tetrahydroxy-5beta-cholestanoyl-CoA:NAD+ oxidoreductase (EC 1.1.1.35), no gene assigned.
- NAD + (Hydroxymethylphenyl)succinyl-CoA ⇌ H+ + NADH + Benzoylsuccinyl-CoA in the cytosol. (3S)-3-Hydroxyacyl-CoA:NAD+ oxidoreductase (EC 1.1.1.35), no gene assigned.
- H+ + NADH + 3-Oxoadipyl-CoA → NAD + (3S)-3-Hydroxyadipyl-CoA in the cytosol. (S)-3-hydroxyacyl-CoA:NAD+ oxidoreductase (EC 1.1.1.35), no gene assigned.
- NAD + (S)-3-Hydroxyacyl-CoA ⇌ H+ + NADH + 3-Oxoacyl-CoA in the cytosol. (3S)-3-Hydroxyacyl-CoA:NAD+ oxidoreductase (EC 1.1.1.35), no gene assigned.
- H+ + NADH + 3-Oxotetradecanoyl-CoA → NAD + (S)-3-Hydroxytetradecanoyl-CoA in the cytosol. (S)-3-Hydroxytetradecanoyl-CoA:NAD+ oxidoreductase (EC 1.1.1.35), no gene assigned.
- NAD + 3-Hydroxy-OPC8-CoA ⇌ H+ + NADH + 3-Oxo-OPC8-CoA in the cytosol. rxn07680 (EC 1.1.1.35), no gene assigned.
- NAD + 3-Hydroxy-OPC6-CoA ⇌ H+ + NADH + 3-Oxo-OPC6-CoA in the cytosol. rxn07684 (EC 1.1.1.35), no gene assigned.
- NAD + 3-Hydroxy-OPC4-CoA ⇌ H+ + NADH + 3-Oxo-OPC4-CoA in the cytosol. rxn07688 (EC 1.1.1.35), no gene assigned.
- NAD + 3-Hydroxy-5-methylhex-4-enoyl-CoA ⇌ H+ + NADH + 5-Methyl-3-oxo-4-hexenoyl-CoA in the cytosol. 3-hydroxy-5-methylhex-4-enoyl-CoA:NAD+ oxidoreductase (EC 1.1.1.35), no gene assigned.
- NAD + (S)-3-Hydroxyoctadecanoyl-CoA → H+ + NADH + 3-Oxostearoyl-CoA in the cytosol. 3-hydroxyacyl-CoA dehydrogenase (3-oxooctadecanoyl-CoA) (EC 1.1.1.35), no gene assigned.
- NAD + (2R)-3-hydroxy-2-methylpropanoate ⇌ H+ + NADH + (2S)-2-methyl-3-oxopropanoate in the cytosol. 3-Hydroxy-2-methylpropanoate:NAD+ oxidoreductase (EC 1.1.1.35), no gene assigned.